72361.9 (emmamglass/ProbioticsAndWomensHealth): Chlorocyclohexane and chlorobenzene degradation
Organism: Bacillus vallismortis
10 reactions and 9 genes.
The model file names no subsystems; reactions are grouped by the subsystem or pathway that their identifiers have in BiGG, VMH, KEGG or MetaCyc, so a group may be only a fragment of its pathway.
Gene identifiers with a prefix, such as ges:VT84_06070, appear to be sequence matches in KEGG and can belong to other species.

- trans-4-Carboxymethylenebut-2-en-4-olide + H2O ⇌ Maleylacetate + H+ in the cytosol. 4-carboxymethylenebut-2-en-4-olide lactonohydrolase (EC 3.1.1.45), encoded by ges:VT84_06070 or llu:AKJ09_01258.
- 4-Carboxymethylenebut-2-en-4-olide + H2O ⇌ H+ + Maleylacetate in the cytosol. 4-Carboxymethylenebut-2-en-4-olide lactonohydrolase (EC 3.1.1.45), encoded by ges:VT84_06070 or llu:AKJ09_01258.
- 2,5-Dichloro-carboxymethylenebut-2-en-4-olide + H2O → 2,5-Dichloro-4-oxohex-2-enedioate + H+ in the cytosol. 4-carboxymethylenebut-2-en-4-olide lactonohydrolase (EC 3.1.1.45), encoded by ges:VT84_06070 or llu:AKJ09_01258.
- 2,3,5-Trichlorodienelactone + H2O → 2,3,5-Trichloromaleylacetate + H+ in the cytosol. 2,3,5-trichlorodienelactone lactonohydrolase (EC 3.1.1.45), encoded by ges:VT84_06070 or llu:AKJ09_01258.
- H2O + Chloroacetic acid ⇌ H+ + Cl- + Glycolate in the cytosol. Chloroacetic acid halidohydrolase (EC 3.8.1.2, 3.8.1.3), encoded by bss:BSUW23_03735 or mpz:Marpi_2116.
- 3-Chloro-cis,cis-muconate + H+ ⇌ Protoanemonin + CO2 + Cl- in the cytosol. rxn03691 (EC 5.5.1.1), encoded by ccjz:ccrud_10690.
- 2,6-Dichlorohydroquinone + H2O + O2 ⇌ 2-Chloromaleylacetate + 2 H+ + Cl- in the cytosol. 26DICHDIOX-RXN (EC 1.13.11.-), encoded by bcen:DM39_4113.
- Protoanemonin + H2O ⇌ cis-Acetylacrylate + H+ in the cytosol. Protoanemonin lactonohydrolase (EC 3.1.1.45), encoded by ges:VT84_06070 or llu:AKJ09_01258.
- 4-Chlorocatechol + O2 → 5-Chloro-2-hydroxymuconic semialdehyde + H+ in the cytosol. rxn03706 (EC 1.13.11.2), encoded by bjs:MY9_0915 or bfd:NCTC4823_03858.
- O2 + Quinol → 4-Hydroxymuconic semialdehyde + H+ in the cytosol. rxn03560 (EC 1.13.11.-, 1.13.11.66), encoded by sphm:G432_21695.